# Microbial metabolism in diverse environments - Flagellimonas sp. CMM7
KEGG pathway flb01120
Organism: Flagellimonas sp. CMM7 (Prokaryotes > Bacteria > Bacteroidota > Flagellimonas)
Derived from the reference map by orthology, which does not show that the pathway is active here.
Class: Pathway map

Pentose phosphate pathway (Pentose phosphate cycle) (module M00004, complete in this genome):
1) beta-D-Glucose 6-phosphate <=> D-Glucono-1,5-lactone 6-phosphate. beta-D-Glucose 6-phosphate + NADP+ <=> D-Glucono-1,5-lactone 6-phosphate + NADPH + H+ (R02736, EC 1.1.1.363, 1.1.1.49). Catalysed by glucose-6-phosphate 1-dehydrogenase: zwf (LV704_02040), zwf (LV704_16100). Alternatively: beta-D-Glucose 6-phosphate + NAD+ <=> D-Glucono-1,5-lactone 6-phosphate + NADH + H+ (R10907, EC 1.1.1.363). Catalysed by glucose-6-phosphate 1-dehydrogenase: zwf.
2) D-Glucono-1,5-lactone 6-phosphate <=> 6-Phospho-D-gluconate. D-Glucono-1,5-lactone 6-phosphate + H2O <=> 6-Phospho-D-gluconate (R02035, EC 3.1.1.31). Catalysed by 6-phosphogluconolactonase: pgl (LV704_16105).
3) 6-Phospho-D-gluconate <=> D-Ribulose 5-phosphate. 6-Phospho-D-gluconate + NADP+ <=> D-Ribulose 5-phosphate + CO2 + NADPH + H+ (R01528, EC 1.1.1.44). Catalysed by 6-phosphogluconate dehydrogenase: gnd (LV704_02045), gndA (LV704_16095). Alternatively: 6-Phospho-D-gluconate + NAD+ <=> D-Ribulose 5-phosphate + CO2 + NADH + H+ (R10221, EC 1.1.1.343). Catalysed by 6-phosphogluconate dehydrogenase: gnd, gndA.
4) D-Ribulose 5-phosphate <=> D-Xylulose 5-phosphate (R01529, EC 5.1.3.1). Catalysed by ribulose-phosphate 3-epimerase: rpe (LV704_03830).
5) From the product of step 3: D-Ribulose 5-phosphate <=> D-Ribose 5-phosphate. D-Ribose 5-phosphate <=> D-Ribulose 5-phosphate (R01056, EC 5.3.1.6). Catalysed by ribose 5-phosphate isomerase B: LV704_02025, rpiB (LV704_08845).
6) D-Ribose 5-phosphate + D-Xylulose 5-phosphate <=> Sedoheptulose 7-phosphate + D-Glyceraldehyde 3-phosphate. Sedoheptulose 7-phosphate + D-Glyceraldehyde 3-phosphate <=> D-Ribose 5-phosphate + D-Xylulose 5-phosphate (R01641, EC 2.2.1.1). Catalysed by transketolase: LV704_01875, LV704_01880, tkt (LV704_02030).
7) Sedoheptulose 7-phosphate + D-Glyceraldehyde 3-phosphate <=> D-Erythrose 4-phosphate + D-Fructose 6-phosphate (R08575, EC 2.2.1.2). Catalysed by transaldolase: tal (LV704_02020), fsa (LV704_16735).
8) D-Erythrose 4-phosphate + D-Xylulose 5-phosphate <=> D-Fructose 6-phosphate + D-Glyceraldehyde 3-phosphate. D-Fructose 6-phosphate + D-Glyceraldehyde 3-phosphate <=> D-Erythrose 4-phosphate + D-Xylulose 5-phosphate (R01067, EC 2.2.1.1). Catalysed by transketolase: LV704_01875, LV704_01880, tkt.
9) D-Fructose 6-phosphate <=> alpha-D-Glucose 6-phosphate. alpha-D-Glucose 6-phosphate <=> D-Fructose 6-phosphate (R13199, EC 5.3.1.9). Catalysed by glucose-6-phosphate isomerase: pgi (LV704_02015), pgi (LV704_10040).
10) alpha-D-Glucose 6-phosphate <=> beta-D-Glucose 6-phosphate (R02739, EC 5.3.1.9). Catalysed by glucose-6-phosphate isomerase: pgi.

CAM (Crassulacean acid metabolism), dark (module M00168, complete in this genome):
1) Phosphoenolpyruvate + CO2 <=> Oxaloacetate. Orthophosphate + Oxaloacetate <=> H2O + Phosphoenolpyruvate + CO2 (R00345, EC 4.1.1.31). Catalysed by phosphoenolpyruvate carboxylase: LV704_03235.
2) Oxaloacetate <=> (S)-Malate. (S)-Malate + NAD+ <=> Oxaloacetate + NADH + H+ (R00342, EC 1.1.1.37). Catalysed by malate dehydrogenase: mdh (LV704_13370).

Reductive pentose phosphate cycle (Calvin cycle) (module M00165, partly present):
1) CO2 + D-Ribulose 1,5-bisphosphate <=> 3-Phospho-D-glycerate. Reaction R00024. No gene is listed for this step.
2) 3-Phospho-D-glycerate <=> 3-Phospho-D-glyceroyl phosphate. ATP + 3-Phospho-D-glycerate <=> ADP + 3-Phospho-D-glyceroyl phosphate (R01512, EC 2.7.2.3). Catalysed by phosphoglycerate kinase: LV704_08700.
3) 3-Phospho-D-glyceroyl phosphate <=> D-Glyceraldehyde 3-phosphate. D-Glyceraldehyde 3-phosphate + Orthophosphate + NAD+ <=> 3-Phospho-D-glyceroyl phosphate + NADH + H+ (R01061, EC 1.2.1.12). Catalysed by glyceraldehyde 3-phosphate dehydrogenase (phosphorylating): gap (LV704_00115), gap (LV704_03420), gap (LV704_11270), LV704_16400.
4) D-Glyceraldehyde 3-phosphate <=> Glycerone phosphate (R01015, EC 5.3.1.1). Catalysed by triosephosphate isomerase (TIM): tpiA (LV704_13545).
5) D-Glyceraldehyde 3-phosphate + Glycerone phosphate <=> D-Fructose 1,6-bisphosphate. D-Fructose 1,6-bisphosphate <=> Glycerone phosphate + D-Glyceraldehyde 3-phosphate (R01068, EC 4.1.2.13). Catalysed by fructose-bisphosphate aldolase, class II: fbaA (LV704_03755).
6) D-Fructose 1,6-bisphosphate <=> D-Fructose 6-phosphate. D-Fructose 1,6-bisphosphate + H2O <=> D-Fructose 6-phosphate + Orthophosphate (R00762, EC 3.1.3.11). Catalysed by fructose-1,6-bisphosphatase I: fbp (LV704_06740).
7) D-Fructose 6-phosphate + D-Glyceraldehyde 3-phosphate <=> D-Erythrose 4-phosphate + D-Xylulose 5-phosphate. Reaction R01067 (LV704_01875, LV704_01880, tkt), as in step 8 of module M00004.
8) D-Erythrose 4-phosphate + Glycerone phosphate <=> Sedoheptulose 1,7-bisphosphate. Sedoheptulose 1,7-bisphosphate <=> Glycerone phosphate + D-Erythrose 4-phosphate (R01829, EC 4.1.2.13). Catalysed by fructose-bisphosphate aldolase, class II: fbaA.
9) From the product of step 7: D-Erythrose 4-phosphate + D-Fructose 6-phosphate <=> Sedoheptulose 7-phosphate + D-Glyceraldehyde 3-phosphate. Reaction R08575 (tal, fsa), as in step 7 of module M00004.
10) From the product of step 8: Sedoheptulose 1,7-bisphosphate <=> Sedoheptulose 7-phosphate. Reaction R01845. No gene is listed for this step.
11) Sedoheptulose 7-phosphate + D-Glyceraldehyde 3-phosphate <=> D-Ribose 5-phosphate + D-Xylulose 5-phosphate. Reaction R01641 (LV704_01875, LV704_01880, tkt), as in step 6 of module M00004.
12) D-Ribose 5-phosphate <=> D-Ribulose 5-phosphate. Reaction R01056 (LV704_02025, rpiB), as in step 5 of module M00004.
13) From the product of step 11: D-Xylulose 5-phosphate <=> D-Ribulose 5-phosphate. Reaction R01529 (rpe), as in step 4 of module M00004.
14) D-Ribulose 5-phosphate <=> D-Ribulose 1,5-bisphosphate. Reaction R01523. No gene is listed for this step.

Reductive citrate cycle (Arnon-Buchanan cycle) (module M00173, partly present):
1) Acetyl-CoA <=> Pyruvate. Reaction R01196 or R10866. No gene is listed for this step.
2) Pyruvate <=> Phosphoenolpyruvate. Reaction R00199 or R00206. No gene is listed for this step.
3) Phosphoenolpyruvate <=> Oxaloacetate. Reaction R00345 (LV704_03235), as in step 1 of module M00168.
- Alternative to steps 2-3: Pyruvate <=> Oxaloacetate. ATP + Pyruvate + HCO3- <=> ADP + Orthophosphate + Oxaloacetate (R00344, EC 6.4.1.1). Catalysed by pyruvate carboxylase subunit A: accC (LV704_15165).
4) Oxaloacetate <=> (S)-Malate. Reaction R00342 (mdh), as in step 2 of module M00168.
5) (S)-Malate <=> Fumarate. (S)-Malate <=> Fumarate + H2O (R01082, EC 4.2.1.2). Catalysed by fumarate hydratase, class II: fumC (LV704_19165).
6) Fumarate <=> Succinate. Quinone + Succinate <=> Hydroquinone + Fumarate (R02164, EC 1.3.5.1). Catalysed by succinate dehydrogenase flavoprotein subunit: LV704_08155; succinate dehydrogenase iron-sulfur subunit: LV704_08160; succinate dehydrogenase cytochrome b subunit: LV704_08150.
7) Succinate <=> Succinyl-CoA. ATP + Succinate + CoA <=> ADP + Orthophosphate + Succinyl-CoA (R00405, EC 6.2.1.5). Catalysed by succinyl-CoA synthetase alpha subunit: sucD (LV704_18670); succinyl-CoA synthetase beta subunit: sucC (LV704_14580).
8) Succinyl-CoA <=> 2-Oxoglutarate. Reaction R01197. No gene is listed for this step.
9) 2-Oxoglutarate <=> Isocitrate. Isocitrate + NADP+ <=> 2-Oxoglutarate + CO2 + NADPH + H+ (R00267, EC 1.1.1.42). Catalysed by isocitrate dehydrogenase: LV704_07200, LV704_16370.
10) Isocitrate <=> cis-Aconitate. Isocitrate <=> cis-Aconitate + H2O (R01900, EC 4.2.1.3). Catalysed by aconitate hydratase A / 2-methylisocitrate dehydratase: LV704_02695.
11) cis-Aconitate <=> Citrate. Citrate <=> cis-Aconitate + H2O (R01325, EC 4.2.1.3). Catalysed by aconitate hydratase A / 2-methylisocitrate dehydratase: LV704_02695.
12) Citrate <=> (3S)-Citryl-CoA. Reaction R01322. No gene is listed for this step.
13) (3S)-Citryl-CoA <=> Oxaloacetate + Acetyl-CoA. Reaction R00354. No gene is listed for this step.

Methylcitrate cycle (module M00982, partly present):
1) Oxaloacetate + Propanoyl-CoA <=> 2-Methylcitrate. Reaction R00931. No gene is listed for this step.
2) 2-Methylcitrate <=> 2-Methyl-trans-aconitate. Reaction R11263. No gene is listed for this step.
3) 2-Methyl-trans-aconitate <=> (Z)-But-2-ene-1,2,3-tricarboxylate. Reaction R11264. No gene is listed for this step.
4) (Z)-But-2-ene-1,2,3-tricarboxylate <=> (2S,3R)-3-Hydroxybutane-1,2,3-tricarboxylate. (2S,3R)-3-Hydroxybutane-1,2,3-tricarboxylate <=> (Z)-But-2-ene-1,2,3-tricarboxylate + H2O (R04425, EC 4.2.1.99). Catalysed by aconitate hydratase A / 2-methylisocitrate dehydratase: LV704_02695.
5) (2S,3R)-3-Hydroxybutane-1,2,3-tricarboxylate <=> Succinate. Reaction R00409. No gene is listed for this step.
6) Succinate <=> Fumarate. Reaction R02164 (LV704_08155, LV704_08160, LV704_08150), as in step 6 of module M00173.
7) Fumarate <=> (S)-Malate. Reaction R01082 (fumC), as in step 5 of module M00173.
8) (S)-Malate <=> Oxaloacetate. Reaction R00342 (mdh), as in step 2 of module M00168. Alternatively: (S)-Malate + Quinone <=> Oxaloacetate + Hydroquinone (R00361, EC 1.1.5.4). Catalysed by malate dehydrogenase (quinone): mqo (LV704_02255).

Semi-phosphorylative Entner-Doudoroff pathway, gluconate => glycerate-3P (module M00308, partly present):
1) D-Gluconic acid <=> 2-Dehydro-3-deoxy-D-gluconate. Reaction R01538. No gene is listed for this step.
2) 2-Dehydro-3-deoxy-D-gluconate <=> 2-Dehydro-3-deoxy-6-phospho-D-gluconate. ATP + 2-Dehydro-3-deoxy-D-gluconate <=> ADP + 2-Dehydro-3-deoxy-6-phospho-D-gluconate (R01541, EC 2.7.1.45). Catalysed by 2-dehydro-3-deoxygluconokinase: LV704_03970.
3) 2-Dehydro-3-deoxy-6-phospho-D-gluconate <=> D-Glyceraldehyde 3-phosphate + Pyruvate (R05605, EC 4.1.2.14). Catalysed by 2-dehydro-3-deoxyphosphogluconate aldolase / (4S)-4-hydroxy-2-oxoglutarate aldolase: LV704_03965.
4) D-Glyceraldehyde 3-phosphate <=> 3-Phospho-D-glyceroyl phosphate. Reaction R01061 (gap, LV704_16400), as in step 3 of module M00165.
5) 3-Phospho-D-glyceroyl phosphate <=> 3-Phospho-D-glycerate. Reaction R01512 (LV704_08700), as in step 2 of module M00165.

Assimilatory sulfate reduction, sulfate => H2S (module M00176, partly present):
1) Sulfate <=> Adenylyl sulfate. ATP + Sulfate <=> Diphosphate + Adenylyl sulfate (R00529, EC 2.7.7.4). Catalysed by sulfate adenylyltransferase subunit 1: LV704_04400; sulfate adenylyltransferase subunit 2: cysD (LV704_04405).
2) Adenylyl sulfate <=> 3'-Phosphoadenylyl sulfate. Reaction R00509. No gene is listed for this step.
3) 3'-Phosphoadenylyl sulfate <=> Sulfite. Thioredoxin + 3'-Phosphoadenylyl sulfate <=> Thioredoxin disulfide + Sulfite + Adenosine 3',5'-bisphosphate (R02021, EC 1.8.4.8). Catalysed by phosphoadenosine phosphosulfate reductase: LV704_04410.
4) Sulfite <=> Hydrogen sulfide. Hydrogen sulfide + 6 Oxidized ferredoxin + 3 H2O <=> Sulfite + 6 Reduced ferredoxin + 6 H+ (R00859, EC 1.8.7.1). Catalysed by sulfite reductase (ferredoxin): LV704_04395.

Assimilatory nitrate reduction, nitrate => ammonia (module M00531, partly present):
1) Nitrate <=> Nitrite. Nitrite + H2O + 2 Oxidized ferredoxin <=> Nitrate + 2 Reduced ferredoxin (R00791, EC 1.7.7.2). Catalysed by ferredoxin-nitrate reductase: LV704_07110.
2) Nitrite <=> Ammonia. Ammonia + 3 NAD+ + 2 H2O <=> Nitrite + 3 NADH + 3 H+ (R00787, EC 1.7.1.15). Catalysed by nitrite reductase (NADH) large subunit: nirB (LV704_07070).

Further reactions:
- Acetyl-CoA <=> Malonyl-CoA. ATP + Acetyl-CoA + HCO3- <=> ADP + Orthophosphate + Malonyl-CoA (R00742, EC 6.4.1.2). Catalysed by acetyl-CoA carboxylase, biotin carboxylase subunit: accC (LV704_09205); acetyl-CoA carboxylase carboxyl transferase subunit alpha: LV704_01860; acetyl-CoA carboxylase carboxyl transferase subunit beta: accD (LV704_03760); acetyl-CoA carboxylase biotin carboxyl carrier protein: accB (LV704_09200).
- Propanoyl-CoA <=> (S)-Methylmalonyl-CoA. ATP + Propanoyl-CoA + HCO3- <=> ADP + Orthophosphate + (S)-Methylmalonyl-CoA (R01859, EC 6.4.1.3). Catalysed by propionyl-CoA carboxylase beta subunit: LV704_15170.
- (S)-Methylmalonyl-CoA <=> (R)-Methylmalonyl-CoA. (R)-Methylmalonyl-CoA <=> (S)-Methylmalonyl-CoA (R02765, EC 5.1.99.1). Catalysed by methylmalonyl-CoA/ethylmalonyl-CoA epimerase: mce (LV704_08985).
- (R)-Methylmalonyl-CoA <=> Succinyl-CoA (R00833, EC 5.4.99.2). Catalysed by methylmalonyl-CoA mutase: scpA (LV704_15140), LV704_15145.
- (S)-3-Hydroxybutanoyl-CoA <=> Acetoacetyl-CoA. (S)-3-Hydroxybutanoyl-CoA + NAD+ <=> Acetoacetyl-CoA + NADH + H+ (R01975, EC 1.1.1.35). Catalysed by 3-hydroxyacyl-CoA dehydrogenase: LV704_15815.
- Acetoacetyl-CoA <=> Acetyl-CoA. 2 Acetyl-CoA <=> CoA + Acetoacetyl-CoA (R00238, EC 2.3.1.16, 2.3.1.9). Catalysed by acetyl-CoA C-acetyltransferase: LV704_01165; acetyl-CoA acyltransferase: LV704_15810.
- (2S)-Ethylmalonyl-CoA <=> (2R)-Ethylmalonyl-CoA (R09979, EC 5.1.99.1). Catalysed by methylmalonyl-CoA/ethylmalonyl-CoA epimerase: mce.
- Oxaloacetate + Acetyl-CoA <=> Citrate. Citrate + CoA <=> Acetyl-CoA + H2O + Oxaloacetate (R00351, EC 2.3.3.1). Catalysed by citrate synthase: LV704_12755.
- Isocitrate <=> Oxalosuccinate. Isocitrate + NADP+ <=> Oxalosuccinate + NADPH + H+ (R01899, EC 1.1.1.42). Catalysed by isocitrate dehydrogenase: LV704_07200, LV704_16370.
- Oxalosuccinate <=> 2-Oxoglutarate. Oxalosuccinate <=> 2-Oxoglutarate + CO2 (R00268, EC 1.1.1.42). Catalysed by isocitrate dehydrogenase: LV704_07200, LV704_16370.
- 2-Oxoglutarate <=> L-Glutamate. L-Glutamate + NADP+ + H2O <=> 2-Oxoglutarate + Ammonia + NADPH + H+ (R00248, EC 1.4.1.13, 1.4.1.4). Catalysed by glutamate dehydrogenase (NADP+): gdhA (LV704_09970); glutamate synthase (NADPH) large chain: gltB (LV704_12170); glutamate synthase (NADPH) small chain: LV704_12165.
- Glutaryl-CoA <=> Crotonoyl-CoA. Glutaryl-CoA + Electron-transferring flavoprotein <=> Crotonoyl-CoA + Reduced electron-transferring flavoprotein + CO2 (R02488, EC 1.3.8.6). Catalysed by glutaryl-CoA dehydrogenase: LV704_05920.
- L-Lysine <=> D-Lysine (R00460, EC 5.1.1.10). Catalysed by amino-acid racemase: LV704_09945.
- L-2-Aminoadipate 6-semialdehyde <=> L-2-Aminoadipate (R13037). Catalysed by L-aminoadipate-semialdehyde dehydrogenase: LV704_09800.
- Glycine <=> L-Serine. 5,10-Methylenetetrahydrofolate + Glycine + H2O <=> Tetrahydrofolate + L-Serine (R00945, EC 2.1.2.1). Catalysed by glycine hydroxymethyltransferase: LV704_16670.
- D-Glycerate <=> 2-Phospho-D-glycerate. D-Glycerate + ATP <=> 2-Phospho-D-glycerate + ADP (R08572, EC 2.7.1.165). Catalysed by glycerate 2-kinase: LV704_06910.
- 2-Phospho-D-glycerate <=> Phosphoenolpyruvate. 2-Phospho-D-glycerate <=> Phosphoenolpyruvate + H2O (R00658, EC 4.2.1.11). Catalysed by enolase 1/2/3: eno (LV704_12745).
- Phenylacetyl-CoA <=> 2-(1,2-Epoxy-1,2-dihydrophenyl)acetyl-CoA. Phenylacetyl-CoA + Oxygen + NADPH + H+ <=> 2-(1,2-Epoxy-1,2-dihydrophenyl)acetyl-CoA + H2O + NADP+ (R09838, EC 1.14.13.149). Catalysed by ring-1,2-phenylacetyl-CoA epoxidase subunit PaaE: LV704_08490.
- (3S)-3-Hydroxyadipyl-CoA <=> 3-Oxoadipyl-CoA. (3S)-3-Hydroxyadipyl-CoA + NAD+ <=> 3-Oxoadipyl-CoA + NADH + H+ (R06941, EC 1.1.1.157). Catalysed by 3-hydroxybutyryl-CoA dehydrogenase: LV704_16615.
- 3-Oxoadipyl-CoA <=> Succinyl-CoA. Succinyl-CoA + Acetyl-CoA <=> CoA + 3-Oxoadipyl-CoA (R00829, EC 2.3.1.16). Catalysed by acetyl-CoA acyltransferase: LV704_15810.
- Acetate <=> Acetyl-CoA. ATP + Acetate + CoA <=> AMP + Diphosphate + Acetyl-CoA (R00235, EC 6.2.1.1). Catalysed by acetyl-CoA synthetase: acs (LV704_19530).
- Formate + Tetrahydrofolate <=> 10-Formyltetrahydrofolate. Tetrahydrofolate + Formate + ATP <=> ADP + Orthophosphate + 10-Formyltetrahydrofolate (R00943, EC 6.3.4.3). Catalysed by formate--tetrahydrofolate ligase: LV704_10150.
- 10-Formyltetrahydrofolate <=> 5,10-Methenyltetrahydrofolate. 5,10-Methenyltetrahydrofolate + H2O <=> 10-Formyltetrahydrofolate + H+ (R01655, EC 3.5.4.9). Catalysed by methylenetetrahydrofolate dehydrogenase (NADP+) / methenyltetrahydrofolate cyclohydrolase: folD (LV704_12855).
- 5,10-Methenyltetrahydrofolate <=> 5,10-Methylenetetrahydrofolate. 5,10-Methylenetetrahydrofolate + NADP+ <=> 5,10-Methenyltetrahydrofolate + NADPH (R01220, EC 1.5.1.5). Catalysed by methylenetetrahydrofolate dehydrogenase (NADP+) / methenyltetrahydrofolate cyclohydrolase: folD.
- 5,10-Methylenetetrahydrofolate <=> 5-Methyltetrahydrofolate. 5-Methyltetrahydrofolate + NAD+ <=> 5,10-Methylenetetrahydrofolate + NADH + H+ (R07168, EC 1.5.1.54). Catalysed by methylenetetrahydrofolate reductase (NADH): metF (LV704_04365).
- (2R)-3-Sulfolactate <=> 3-Sulfopyruvate. (2R)-3-Sulfolactate + NAD+ <=> 3-Sulfopyruvate + NADH + H+ (R07136, EC 1.1.1.37). Catalysed by malate dehydrogenase: mdh.
- L-Aspartate <=> 4-Phospho-L-aspartate. ATP + L-Aspartate <=> ADP + 4-Phospho-L-aspartate (R00480, EC 2.7.2.4). Catalysed by aspartate kinase: LV704_06730; bifunctional aspartokinase / homoserine dehydrogenase 1: thrA (LV704_01200), thrA (LV704_04430).
- 4-Phospho-L-aspartate <=> L-Aspartate 4-semialdehyde. L-Aspartate 4-semialdehyde + Orthophosphate + NADP+ <=> 4-Phospho-L-aspartate + NADPH + H+ (R02291, EC 1.2.1.11). Catalysed by aspartate-semialdehyde dehydrogenase: LV704_09325.
- D-Fructose 6-phosphate <=> D-Fructose 1,6-bisphosphate. ATP + D-Fructose 6-phosphate <=> ADP + D-Fructose 1,6-bisphosphate (R00756, EC 2.7.1.11). Catalysed by 6-phosphofructokinase 1: pfkA (LV704_00120), LV704_05330.
- Oxaloacetate <=> Phosphoenolpyruvate. ATP + Oxaloacetate <=> ADP + Phosphoenolpyruvate + CO2 (R00341, EC 4.1.1.49). Catalysed by phosphoenolpyruvate carboxykinase (ATP): pckA (LV704_05335), pckA (LV704_10730).
- (S)-Malate <=> Pyruvate + CO2. (S)-Malate + NADP+ <=> Pyruvate + CO2 + NADPH + H+ (R00216, EC 1.1.1.40). Catalysed by malate dehydrogenase (oxaloacetate-decarboxylating)(NADP+): LV704_04950.
- Nitrous oxide <=> Nitrogen. Nitrogen + 2 Ferricytochrome c + H2O <=> Nitrous oxide + 2 Ferrocytochrome c + 2 H+ (R02804, EC 1.7.2.4). Catalysed by nitrous-oxide reductase: nosZ (LV704_02610).
- Acetaldehyde <=> Acetate. Acetaldehyde + NAD+ + H2O <=> Acetate + NADH + H+ (R00710, EC 1.2.1.3). Catalysed by aldehyde dehydrogenase (NAD+): LV704_18225.
- Fumarate + Acetoacetate <=> 4-Fumarylacetoacetate. Acetoacetate + Fumarate <=> 4-Fumarylacetoacetate + H2O (R01364, EC 3.7.1.2). Catalysed by fumarylacetoacetase: fahA (LV704_05110).
- Pyruvate <=> Phosphoenolpyruvate. ATP + Pyruvate <=> ADP + Phosphoenolpyruvate (R00200, EC 2.7.1.40). Catalysed by pyruvate kinase: pyk (LV704_09625).
- Pyruvate <=> Acetyl-CoA. Pyruvate + CoA + NAD+ <=> Acetyl-CoA + CO2 + NADH + H+ (R00209, EC 1.2.1.104). Catalysed by pyruvate dehydrogenase E1 component subunit alpha: pdhA (LV704_12265); pyruvate dehydrogenase E1 component subunit beta: LV704_04485; dihydrolipoyl dehydrogenase: lpdA (LV704_01435), lpdA (LV704_17030); pyruvate dehydrogenase E2 component (dihydrolipoyllysine-residue acetyltransferase): LV704_12270.
- (S)-3-Hydroxybutanoyl-CoA <=> Acetoacetyl-CoA. (S)-3-Hydroxybutanoyl-CoA + NADP+ <=> Acetoacetyl-CoA + NADPH + H+ (R01976, EC 1.1.1.157). Catalysed by 3-hydroxybutyryl-CoA dehydrogenase: LV704_16615.
- L-Glutamate <=> L-Glutamine. 2 L-Glutamate + NADP+ <=> L-Glutamine + 2-Oxoglutarate + NADPH + H+ (R00114, EC 1.4.1.13). Catalysed by glutamate synthase (NADPH) large chain: gltB; glutamate synthase (NADPH) small chain: LV704_12165.
- 2-Oxoglutarate <=> Succinyl-CoA. 2-Oxoglutarate + CoA + NAD+ <=> Succinyl-CoA + CO2 + NADH + H+ (R08549, EC 1.2.1.105). Catalysed by 2-oxoglutarate dehydrogenase E1 component: LV704_05250; dihydrolipoyl dehydrogenase: lpdA; 2-oxoglutarate dehydrogenase E2 component (dihydrolipoamide succinyltransferase): LV704_02825, odhB (LV704_05245).
- L-Glutamate <=> L-Glutamyl-tRNA(Glu). tRNA(Glu) + L-Glutamate + ATP <=> L-Glutamyl-tRNA(Glu) + Diphosphate + AMP (R05578, EC 6.1.1.17). Catalysed by glutamyl-tRNA synthetase: gltX (LV704_08760).
- L-Glutamyl-tRNA(Glu) <=> (S)-4-Amino-5-oxopentanoate. L-Glutamyl-tRNA(Glu) + NADPH + H+ <=> (S)-4-Amino-5-oxopentanoate + tRNA(Glu) + NADP+ (R04109, EC 1.2.1.70). Catalysed by glutamyl-tRNA reductase: hemA (LV704_07925).
- (S)-4-Amino-5-oxopentanoate <=> 5-Aminolevulinate. 5-Aminolevulinate <=> (S)-4-Amino-5-oxopentanoate (R02272, EC 5.4.3.8). Catalysed by glutamate-1-semialdehyde 2,1-aminomutase: hemL (LV704_11860).
- 5-Aminolevulinate <=> Porphobilinogen. 2 5-Aminolevulinate <=> Porphobilinogen + 2 H2O (R00036, EC 4.2.1.24). Catalysed by porphobilinogen synthase: hemB (LV704_07970).
- Porphobilinogen <=> Hydroxymethylbilane. 4 Porphobilinogen + H2O <=> Hydroxymethylbilane + 4 Ammonia (R00084, EC 2.5.1.61). Catalysed by hydroxymethylbilane synthase: hemC (LV704_07930).
- Hydroxymethylbilane <=> Uroporphyrinogen III. Hydroxymethylbilane <=> Uroporphyrinogen III + H2O (R03165, EC 4.2.1.75). Catalysed by uroporphyrinogen-III synthase: LV704_07935, LV704_10735.
- Uroporphyrinogen III <=> Precorrin 2. 2 S-Adenosyl-L-methionine + Uroporphyrinogen III <=> 2 S-Adenosyl-L-homocysteine + Precorrin 2 (R03194, EC 2.1.1.107). Catalysed by uroporphyrin-III C-methyltransferase: cobA (LV704_04390), cobA (LV704_07075).
- 3-Phospho-D-glycerate <=> 3-Phosphonooxypyruvate. 3-Phospho-D-glycerate + NAD+ <=> 3-Phosphonooxypyruvate + NADH + H+ (R01513, EC 1.1.1.95). Catalysed by D-3-phosphoglycerate dehydrogenase / 2-oxoglutarate reductase: LV704_06675, serA (LV704_16260), LV704_18865.
- D-Glyceraldehyde 3-phosphate <=> 3-Phospho-D-glycerate. D-Glyceraldehyde 3-phosphate + NADP+ + H2O <=> 3-Phospho-D-glycerate + NADPH + H+ (R01058, EC 1.2.1.9). Catalysed by glyceraldehyde-3-phosphate dehydrogenase (NADP+): LV704_17200.
- D-Ribose 5-phosphate <=> 5-Phospho-alpha-D-ribose 1-diphosphate. ATP + D-Ribose 5-phosphate <=> AMP + 5-Phospho-alpha-D-ribose 1-diphosphate (R01049, EC 2.7.6.1). Catalysed by ribose-phosphate pyrophosphokinase: LV704_06605.
- L-Serine <=> O-Acetyl-L-serine. L-Serine + Acetyl-CoA <=> O-Acetyl-L-serine + CoA (R00586, EC 2.3.1.30). Catalysed by serine O-acetyltransferase: LV704_18550.
- Hydrogen sulfide + O-Acetyl-L-serine <=> Acetate + L-Cysteine. O-Acetyl-L-serine + Hydrogen sulfide <=> L-Cysteine + Acetate (R00897, EC 2.5.1.47). Catalysed by cysteine synthase: LV704_05980.
- L-Serine <=> 5,10-Methylenetetrahydromethanopterin. L-Serine + 5,6,7,8-Tetrahydromethanopterin <=> 5,10-Methylenetetrahydromethanopterin + Glycine + H2O (R09099, EC 2.1.2.1). Catalysed by glycine hydroxymethyltransferase: LV704_16670.
- 2-Phospho-D-glycerate <=> 3-Phospho-D-glycerate (R01518, EC 5.4.2.12). Catalysed by 2,3-bisphosphoglycerate-independent phosphoglycerate mutase: gpmI (LV704_03605).
- alpha-D-Glucose 6-phosphate <=> beta-D-Fructose 6-phosphate (R02740, EC 5.3.1.9). Catalysed by glucose-6-phosphate isomerase: pgi.
- Homogentisate <=> 4-Maleylacetoacetate. Homogentisate + Oxygen <=> 4-Maleylacetoacetate (R02519, EC 1.13.11.5). Catalysed by homogentisate 1,2-dioxygenase: LV704_05105.
- Methylamine <=> N-Methyl-L-glutamate. Methylamine + L-Glutamate <=> Ammonia + N-Methyl-L-glutamate (R01586, EC 2.1.1.21). Catalysed by methylamine---glutamate N-methyltransferase subunit C: LV704_03915.
- D-Gluconic acid <=> 6-Phospho-D-gluconate. ATP + D-Gluconic acid <=> ADP + 6-Phospho-D-gluconate (R01737, EC 2.7.1.12). Catalysed by gluconokinase: LV704_16585.
- L-Aspartate 4-semialdehyde <=> (2S,4S)-4-Hydroxy-2,3,4,5-tetrahydrodipicolinate. L-Aspartate 4-semialdehyde + Pyruvate <=> (2S,4S)-4-Hydroxy-2,3,4,5-tetrahydrodipicolinate + H2O (R10147, EC 4.3.3.7). Catalysed by 4-hydroxy-tetrahydrodipicolinate synthase: dapA (LV704_16520).
- 3-Hydroxypimeloyl-CoA <=> 3-Oxopimeloyl-CoA. 3-Hydroxypimeloyl-CoA + NAD+ <=> 3-Oxopimeloyl-CoA + NADH + H+ (R05305, EC 1.1.1.35). Catalysed by 3-hydroxyacyl-CoA dehydrogenase: LV704_15815.
- 3-Oxopimeloyl-CoA <=> Glutaryl-CoA. 3-Oxopimeloyl-CoA + CoA <=> Glutaryl-CoA + Acetyl-CoA (R05586, EC 2.3.1.16). Catalysed by acetyl-CoA acyltransferase: LV704_15810.
- Ammonia <=> L-Glutamine. ATP + L-Glutamate + Ammonia <=> ADP + Orthophosphate + L-Glutamine (R00253, EC 6.3.1.2). Catalysed by glutamine synthetase: LV704_14200, LV704_14205.
- 3'-Phosphoadenylyl sulfate <=> Adenylyl sulfate. 3'-Phosphoadenylyl sulfate + H2O <=> Adenylyl sulfate + Orthophosphate (R00508, EC 3.1.3.7). Catalysed by bifunctional oligoribonuclease and PAP phosphatase NrnA: LV704_15035.
- O-Succinyl-L-homoserine + Hydrogen sulfide <=> L-Homocysteine + Succinate (R01288, EC 2.5.1.-). Catalysed by O-succinylhomoserine sulfhydrylase: LV704_04425.
- UDP-glucose <=> UDP-glucuronate. UDP-glucose + H2O + 2 NAD+ <=> UDP-glucuronate + 2 NADH + 2 H+ (R00286, EC 1.1.1.22). Catalysed by UDPglucose 6-dehydrogenase: LV704_05740, LV704_19895.
- Ethanol <=> Acetaldehyde. Ethanol + NAD+ <=> Acetaldehyde + NADH + H+ (R00754, EC 1.1.1.1). Catalysed by alcohol dehydrogenase, propanol-preferring: LV704_15750.
- D-Fructose 1-phosphate <=> Glycerone phosphate. D-Fructose 1-phosphate <=> Glycerone phosphate + D-Glyceraldehyde (R02568, EC 4.1.2.13). Catalysed by fructose-bisphosphate aldolase, class II: fbaA.
- D-Glucose 1-phosphate <=> alpha-D-Glucose. D-Glucose 1-phosphate + H2O <=> alpha-D-Glucose + Orthophosphate (R00947, EC 3.1.3.10). Catalysed by glucose-1-phosphatase: LV704_16460.
- alpha-D-Glucose <=> beta-D-Glucose (R01602, EC 5.1.3.3). Catalysed by aldose 1-epimerase: LV704_02410, LV704_19650.
- beta-D-Glucose <=> D-Glucono-1,5-lactone. beta-D-Glucose + NAD+ <=> D-Glucono-1,5-lactone + NADH + H+ (R01520, EC 1.1.1.47). Catalysed by glucose 1-dehydrogenase: LV704_02130.
- beta-D-Glucose <=> D-Glucono-1,5-lactone. beta-D-Glucose + NADP+ <=> D-Glucono-1,5-lactone + NADPH + H+ (R01521, EC 1.1.1.47). Catalysed by glucose 1-dehydrogenase: LV704_02130.
- beta-D-Glucose <=> beta-D-Glucose 6-phosphate. ATP + beta-D-Glucose <=> ADP + beta-D-Glucose 6-phosphate (R01600, EC 2.7.1.2). Catalysed by glucokinase: glk (LV704_02035); glucokinase: LV704_00270, LV704_05350.
- beta-D-Glucose <=> beta-D-Glucose 6-phosphate. Polyphosphate + beta-D-Glucose <=> Polyphosphate + beta-D-Glucose 6-phosphate (R02187, EC 2.7.1.63). Catalysed by polyphosphate glucokinase: LV704_13300.
- alpha-D-Glucose <=> alpha-D-Glucose 6-phosphate. ATP + alpha-D-Glucose <=> ADP + alpha-D-Glucose 6-phosphate (R01786, EC 2.7.1.2). Catalysed by glucokinase: glk; glucokinase: LV704_00270, LV704_05350.
- alpha-D-Glucose <=> alpha-D-Glucose 6-phosphate. Polyphosphate + alpha-D-Glucose <=> Polyphosphate + alpha-D-Glucose 6-phosphate (R02189, EC 2.7.1.63). Catalysed by polyphosphate glucokinase: LV704_13300.
- D-Glucose 1-phosphate <=> alpha-D-Glucose 6-phosphate (R00959, EC 5.4.2.2). Catalysed by phosphoglucomutase: LV704_15895.
- Pyridoxamine <=> Pyridoxal. Pyridoxamine + H2O + Oxygen <=> Pyridoxal + Ammonia + Hydrogen peroxide (R01710, EC 1.4.3.5). Catalysed by pyridoxamine 5'-phosphate oxidase: pdxH (LV704_01320).
- Pyridoxine <=> Pyridoxal. Pyridoxine + Oxygen <=> Pyridoxal + Hydrogen peroxide (R01711, EC 1.4.3.5). Catalysed by pyridoxamine 5'-phosphate oxidase: pdxH.
- L-Homoserine <=> O-Phospho-L-homoserine. ATP + L-Homoserine <=> ADP + O-Phospho-L-homoserine (R01771, EC 2.7.1.39). Catalysed by homoserine kinase: LV704_01205.
- O-Phospho-L-homoserine <=> L-Threonine. O-Phospho-L-homoserine + H2O <=> L-Threonine + Orthophosphate (R01466, EC 4.2.3.1). Catalysed by threonine synthase: thrC (LV704_01210).
- L-Threonine <=> Glycine. L-Threonine <=> Glycine + Acetaldehyde (R00751, EC 4.1.2.48). Catalysed by threonine aldolase: LV704_19115.
- L-Homoserine <=> L-Aspartate 4-semialdehyde. L-Homoserine + NAD+ <=> L-Aspartate 4-semialdehyde + NADH + H+ (R01773, EC 1.1.1.3). Catalysed by bifunctional aspartokinase / homoserine dehydrogenase 1: thrA.
- L-Homoserine <=> L-Aspartate 4-semialdehyde. L-Homoserine + NADP+ <=> L-Aspartate 4-semialdehyde + NADPH + H+ (R01775, EC 1.1.1.3). Catalysed by bifunctional aspartokinase / homoserine dehydrogenase 1: thrA.
- L-Rhamnose <=> L-Rhamnulose (R02437, EC 5.3.1.14). Catalysed by L-rhamnose isomerase / sugar isomerase: LV704_13745.
- LL-2,6-Diaminoheptanedioate <=> meso-2,6-Diaminoheptanedioate (R02735, EC 5.1.1.7). Catalysed by diaminopimelate epimerase: dapF (LV704_16410).
- meso-2,6-Diaminoheptanedioate <=> L-Lysine. meso-2,6-Diaminoheptanedioate <=> L-Lysine + CO2 (R00451, EC 4.1.1.20). Catalysed by diaminopimelate decarboxylase: lysA (LV704_14570).
- L-Fucose <=> L-Fuculose (R03163, EC 5.3.1.25, 5.3.1.3). Catalysed by L-fucose/D-arabinose isomerase: LV704_13930.
- D-Allose 6-phosphate <=> D-Allulose 6-phosphate (R09030, EC 5.3.1.6). Catalysed by ribose 5-phosphate isomerase B: LV704_02025, rpiB.
- 3-Hydroxy-3-(4-methylpent-3-en-1-yl)glutaryl-CoA <=> 7-Methyl-3-oxo-6-octenoyl-CoA. 3-Hydroxy-3-(4-methylpent-3-en-1-yl)glutaryl-CoA <=> 7-Methyl-3-oxo-6-octenoyl-CoA + Acetate (R08090, EC 4.1.3.4). Catalysed by hydroxymethylglutaryl-CoA lyase: LV704_14520.
- 7-Methyl-3-oxo-6-octenoyl-CoA <=> 5-Methylhex-4-enoyl-CoA + Acetyl-CoA. 7-Methyl-3-oxo-6-octenoyl-CoA + CoA <=> 5-Methylhex-4-enoyl-CoA + Acetyl-CoA (R08091, EC 2.3.1.16). Catalysed by acetyl-CoA acyltransferase: LV704_15810.
- 5-Methyl-3-oxo-4-hexenoyl-CoA <=> 3-Methylcrotonyl-CoA. 5-Methyl-3-oxo-4-hexenoyl-CoA + CoA <=> 3-Methylcrotonyl-CoA + Acetyl-CoA (R08095, EC 2.3.1.16). Catalysed by acetyl-CoA acyltransferase: LV704_15810.
- O-Phospho-L-serine <=> 3-Phosphonooxypyruvate. O-Phospho-L-serine + 2-Oxoglutarate <=> 3-Phosphonooxypyruvate + L-Glutamate (R04173, EC 2.6.1.52). Catalysed by phosphoserine aminotransferase: serC (LV704_18860).
- 2,3,4,5-Tetrahydrodipicolinate <=> (2S,4S)-4-Hydroxy-2,3,4,5-tetrahydrodipicolinate. 2,3,4,5-Tetrahydrodipicolinate + NAD+ + H2O <=> (2S,4S)-4-Hydroxy-2,3,4,5-tetrahydrodipicolinate + NADH + H+ (R04198, EC 1.17.1.8). Catalysed by 4-hydroxy-tetrahydrodipicolinate reductase: dapB (LV704_15120).
- 2,3,4,5-Tetrahydrodipicolinate <=> (2S,4S)-4-Hydroxy-2,3,4,5-tetrahydrodipicolinate. 2,3,4,5-Tetrahydrodipicolinate + NADP+ + H2O <=> (2S,4S)-4-Hydroxy-2,3,4,5-tetrahydrodipicolinate + NADPH + H+ (R04199, EC 1.17.1.8). Catalysed by 4-hydroxy-tetrahydrodipicolinate reductase: dapB.
- 2,3,4,5-Tetrahydrodipicolinate <=> N-Succinyl-2-L-amino-6-oxoheptanedioate. Succinyl-CoA + 2,3,4,5-Tetrahydrodipicolinate + H2O <=> CoA + N-Succinyl-2-L-amino-6-oxoheptanedioate (R04365, EC 2.3.1.117). Catalysed by 2,3,4,5-tetrahydropyridine-2,6-dicarboxylate N-succinyltransferase: LV704_14670.
- N-Succinyl-LL-2,6-diaminoheptanedioate <=> N-Succinyl-2-L-amino-6-oxoheptanedioate. N-Succinyl-LL-2,6-diaminoheptanedioate + 2-Oxoglutarate <=> N-Succinyl-2-L-amino-6-oxoheptanedioate + L-Glutamate (R04475, EC 2.6.1.17). Catalysed by acetylornithine/N-succinyldiaminopimelate aminotransferase: LV704_11135, LV704_14960.
- Chloroacetaldehyde <=> Chloroacetic acid. Chloroacetaldehyde + NAD+ + H2O <=> Chloroacetic acid + NADH + H+ (R05286, EC 1.2.1.3). Catalysed by aldehyde dehydrogenase (NAD+): LV704_18225.
- trans-3-Chloro-2-propene-1-ol <=> trans-3-Chloroallyl aldehyde. trans-3-Chloro-2-propene-1-ol + NAD+ <=> trans-3-Chloroallyl aldehyde + NADH + H+ (R05233, EC 1.1.1.1). Catalysed by alcohol dehydrogenase, propanol-preferring: LV704_15750.
- trans-3-Chloroallyl aldehyde <=> trans-3-Chloroacrylic acid. trans-3-Chloroallyl aldehyde + H2O <=> trans-3-Chloroacrylic acid + 2 H+ (R05237, EC 1.2.1.3). Catalysed by aldehyde dehydrogenase (NAD+): LV704_18225.
- cis-3-Chloro-2-propene-1-ol <=> cis-3-Chloroallyl aldehyde. cis-3-Chloro-2-propene-1-ol + NAD+ <=> cis-3-Chloroallyl aldehyde + NADH + H+ (R05234, EC 1.1.1.1). Catalysed by alcohol dehydrogenase, propanol-preferring: LV704_15750.
- cis-3-Chloroallyl aldehyde <=> cis-3-Chloroacrylic acid. cis-3-Chloroallyl aldehyde + H2O <=> cis-3-Chloroacrylic acid + 2 H+ (R05238, EC 1.2.1.3). Catalysed by aldehyde dehydrogenase (NAD+): LV704_18225.
- Benzoylacetyl-CoA <=> Benzoyl-CoA. Benzoylacetyl-CoA + CoA <=> Benzoyl-CoA + Acetyl-CoA (R05506, EC 2.3.1.16). Catalysed by acetyl-CoA acyltransferase: LV704_15810.
- D-Mannonate <=> 2-Dehydro-3-deoxy-D-gluconate. D-Mannonate <=> 2-Dehydro-3-deoxy-D-gluconate + H2O (R05606, EC 4.2.1.8). Catalysed by mannonate dehydratase: uxuA (LV704_02395).
- 1-Hydroxymethylnaphthalene <=> 1-Naphthaldehyde. 1-Hydroxymethylnaphthalene + NAD+ <=> 1-Naphthaldehyde + NADH + H+ (R06917, EC 1.1.1.1). Catalysed by alcohol dehydrogenase, propanol-preferring: LV704_15750.
- (2-Naphthyl)methanol <=> 2-Naphthaldehyde. (2-Naphthyl)methanol + NAD+ <=> 2-Naphthaldehyde + NADH + H+ (R06927, EC 1.1.1.1). Catalysed by alcohol dehydrogenase, propanol-preferring: LV704_15750.
- Phenylacetonitrile <=> Phenylacetic acid. Phenylacetonitrile + 2 H2O <=> Phenylacetic acid + Ammonia (R07855, EC 3.5.5.1). Catalysed by nitrilase: LV704_11070, LV704_15755.
- Benzonitrile <=> Benzoate. Benzonitrile + 2 H2O <=> Benzoate + Ammonia (R05591, EC 3.5.5.1). Catalysed by nitrilase: LV704_11070, LV704_15755.
- Trinitrotoluene <=> 4-Hydroxylamino-2,6-dinitrotoluene. Trinitrotoluene + 2 NADPH + 2 H+ <=> 4-Hydroxylamino-2,6-dinitrotoluene + 2 NADP+ + H2O (R08014, EC 1.-.-.-). Catalysed by N-ethylmaleimide reductase: LV704_17970.
- Trinitrotoluene <=> 4-Hydroxylamino-2,6-dinitrotoluene. Trinitrotoluene + 2 NADH + 2 H+ <=> 4-Hydroxylamino-2,6-dinitrotoluene + 2 NAD+ + H2O (R08017, EC 1.-.-.-). Catalysed by N-ethylmaleimide reductase: LV704_17970.
- Trinitrotoluene <=> 2-Hydroxylamino-4,6-dinitrotoluene. Trinitrotoluene + 2 NADH + 2 H+ <=> 2-Hydroxylamino-4,6-dinitrotoluene + 2 NAD+ + H2O (R08042, EC 1.-.-.-). Catalysed by N-ethylmaleimide reductase: LV704_17970.
- 2-Aminoethylphosphonate <=> Phosphonoacetaldehyde. 2-Aminoethylphosphonate + Oxygen + H2O <=> Phosphonoacetaldehyde + Ammonia + Hydrogen peroxide (R13389, EC 1.5.3.27). Catalysed by 2-(methylaminoethyl)phosphonate oxidase: LV704_09005.
- 3,24-Dioxocholest-4-en-26-oyl-CoA <=> 3-Oxochol-4-en-24-oyl-CoA. 3,24-Dioxocholest-4-en-26-oyl-CoA + CoA <=> 3-Oxochol-4-en-24-oyl-CoA + Propanoyl-CoA (R13467, EC 2.3.1.16). Catalysed by acetyl-CoA acyltransferase: LV704_15810.
- 3,22-Dioxochol-4-en-24-oyl-CoA <=> 3-Oxopregnene-20-carboxyl-CoA. 3,22-Dioxochol-4-en-24-oyl-CoA + CoA <=> 3-Oxopregnene-20-carboxyl-CoA + Acetyl-CoA (R13471, EC 2.3.1.16). Catalysed by acetyl-CoA acyltransferase: LV704_15810.
- 3-[(3aS,4S,5R,7aS)-5-Hydroxy-7a-methyl-1-oxooctahydro-1H-inden-4-yl]-3-oxopropanoyl-CoA <=> (3aS,4S,5R,7aS)-5-Hydroxy-7a-methyl-1-oxooctahydro-1H-indene-4-carboxyl-CoA + Acetyl-CoA. 3-[(3aS,4S,5R,7aS)-5-Hydroxy-7a-methyl-1-oxooctahydro-1H-inden-4-yl]-3-oxopropanoyl-CoA + CoA <=> (3aS,4S,5R,7aS)-5-Hydroxy-7a-methyl-1-oxooctahydro-1H-indene-4-carboxyl-CoA + Acetyl-CoA (R13479, EC 2.3.1.16). Catalysed by acetyl-CoA acyltransferase: LV704_15810.
- 9-Carboxy-6-methyl-3,7-dioxononanoyl-CoA <=> 7-Carboxy-4-methyl-5-oxoheptanoyl-CoA. 9-Carboxy-6-methyl-3,7-dioxononanoyl-CoA + CoA <=> 7-Carboxy-4-methyl-5-oxoheptanoyl-CoA + Acetyl-CoA (R13483, EC 2.3.1.16). Catalysed by acetyl-CoA acyltransferase: LV704_15810.

Other genes on the map:
- LV704_10855: 2Fe-2S iron-sulfur cluster-binding protein [K04755]
- LV704_04020: cupin domain-containing protein [K26933; EC 4.2.99.25]
- LV704_12435: cupin domain-containing protein [K26933; EC 4.2.99.25]

Modules complete in this genome:
- Pentose phosphate pathway (Pentose phosphate cycle) (M00004)
- Pentose phosphate pathway, oxidative phase, glucose-6P => ribulose-5P (M00006)
- Pentose phosphate pathway, non-oxidative phase, fructose-6P => ribose-5P (M00007)
- CAM (Crassulacean acid metabolism), dark (M00168)
